A KEGG organism pathway
Organism: Prosthecochloris sp. CIB 2401 (Prokaryotes > Bacteria > Chlorobiota > Prosthecochloris)
Projected from a reference pathway through KEGG orthologs, so not all of it need apply to this organism.

[Reaction sequence 1 (genes listed for only part of it)]
1. Glycine + NAD+ => ADP-5-ethyl-4-methylthiazole-2-carboxylate. NAD+ + Glycine + Hydrogen sulfide <=> Nicotinamide + ADP-5-ethyl-4-methylthiazole-2-carboxylate + 3 H2O (R12026, EC 2.4.2.59). Catalysed by sulfide-dependent adenosine diphosphate thiazole synthase: Ptc2401_01068.
2. ADP-5-ethyl-4-methylthiazole-2-carboxylate => 2-(2-Carboxy-4-methylthiazol-5-yl)ethyl phosphate. Reaction R10711. No gene is listed for this step.
3. New starting compound: Aminoimidazole ribotide => 4-Amino-2-methyl-5-(phosphooxymethyl)pyrimidine. Aminoimidazole ribotide + S-Adenosyl-L-methionine <=> 4-Amino-2-methyl-5-(phosphooxymethyl)pyrimidine + 5'-Deoxyadenosine + L-Methionine + Formate + CO (R03472, EC 4.1.99.17). Catalysed by phosphomethylpyrimidine synthase: thiC (Ptc2401_00650).
4. 4-Amino-2-methyl-5-(phosphooxymethyl)pyrimidine => 4-Amino-5-hydroxymethyl-2-methylpyrimidine diphosphate. ATP + 4-Amino-2-methyl-5-(phosphooxymethyl)pyrimidine <=> ADP + 4-Amino-5-hydroxymethyl-2-methylpyrimidine diphosphate (R04509, EC 2.7.4.7). Catalysed by hydroxymethylpyrimidine/phosphomethylpyrimidine kinase: thiD (Ptc2401_01065).
5. 4-Amino-5-hydroxymethyl-2-methylpyrimidine diphosphate + 2-(2-Carboxy-4-methylthiazol-5-yl)ethyl phosphate => Thiamin monophosphate. 4-Amino-5-hydroxymethyl-2-methylpyrimidine diphosphate + 2-(2-Carboxy-4-methylthiazol-5-yl)ethyl phosphate <=> Thiamin monophosphate + Diphosphate + CO2 (R10712, EC 2.5.1.3). Catalysed by thiamine-phosphate pyrophosphorylase: thiE (Ptc2401_01066), tenI (Ptc2401_01067).
6. Thiamin monophosphate => Thiamin diphosphate. ATP + Thiamin monophosphate <=> ADP + Thiamin diphosphate (R00617, EC 2.7.4.16). Catalysed by thiamine-monophosphate kinase: thiL (Ptc2401_00297).

[Reaction sequence 2]
1. 5-(2-Hydroxyethyl)-4-methylthiazole => 4-Methyl-5-(2-phosphooxyethyl)thiazole. ATP + 5-(2-Hydroxyethyl)-4-methylthiazole <=> ADP + 4-Methyl-5-(2-phosphooxyethyl)thiazole (R04448, EC 2.7.1.50). Catalysed by hydroxyethylthiazole kinase: thiM (Ptc2401_01160).
2. New starting compound: 4-Amino-5-hydroxymethyl-2-methylpyrimidine => 4-Amino-2-methyl-5-(phosphooxymethyl)pyrimidine. ATP + 4-Amino-5-hydroxymethyl-2-methylpyrimidine <=> ADP + 4-Amino-2-methyl-5-(phosphooxymethyl)pyrimidine (R03471, EC 2.7.1.49). Catalysed by hydroxymethylpyrimidine/phosphomethylpyrimidine kinase: thiD.
3. 4-Amino-2-methyl-5-(phosphooxymethyl)pyrimidine => 4-Amino-5-hydroxymethyl-2-methylpyrimidine diphosphate. Reaction R04509 (thiD), as in step 4 of reaction sequence 1.
4. 4-Amino-5-hydroxymethyl-2-methylpyrimidine diphosphate + 4-Methyl-5-(2-phosphooxyethyl)thiazole => Thiamin monophosphate. 4-Amino-5-hydroxymethyl-2-methylpyrimidine diphosphate + 4-Methyl-5-(2-phosphooxyethyl)thiazole <=> Diphosphate + Thiamin monophosphate (R03223, EC 2.5.1.3). Catalysed by thiamine-phosphate pyrophosphorylase: thiE, tenI.

[Further reactions]
  Thiamin monophosphate => Thiamine. Thiamin monophosphate + H2O <=> Thiamine + Orthophosphate (R02135, EC 3.1.3.1, 3.1.3.100). Catalysed by alkaline phosphatase: phoB_1 (Ptc2401_00308); ribosome biogenesis GTPase / thiamine phosphate phosphatase: rsgA (Ptc2401_01948).
  Thiamin diphosphate => Thiamin monophosphate. Thiamin diphosphate + H2O <=> Thiamin monophosphate + Orthophosphate (R00615, EC 3.6.1.-). Catalysed by ribosome biogenesis GTPase / thiamine phosphate phosphatase: rsgA.
  Thiamin diphosphate => Thiamin triphosphate. Thiamin diphosphate + ADP <=> Thiamin triphosphate + AMP (R11319, EC 2.7.4.3). Catalysed by adenylate kinase: adk (Ptc2401_01199).
  D-Glyceraldehyde 3-phosphate + Pyruvate => 1-Deoxy-D-xylulose 5-phosphate. Pyruvate + D-Glyceraldehyde 3-phosphate <=> 1-Deoxy-D-xylulose 5-phosphate + CO2 (R05636, EC 2.2.1.7). Catalysed by 1-deoxy-D-xylulose-5-phosphate synthase: dxs_1 (Ptc2401_00486).
  [Enzyme]-cysteine + L-Cysteine => [Enzyme]-S-sulfanylcysteine. [Enzyme]-cysteine + L-Cysteine <=> [Enzyme]-S-sulfanylcysteine + L-Alanine (R07460, EC 2.8.1.7). Catalysed by cysteine desulfurase: nifS (Ptc2401_02062).

Name of this pathway: Thiamine metabolism - Prosthecochloris sp. CIB 2401
KEGG pathway proc00730
Class: Metabolism > Metabolism of cofactors and vitamins

[Modules complete in this genome]
  Thiamine biosynthesis, archaea, AIR (+ NAD+) => TMP/TPP (M00896)
  Thiamine salvage pathway, HMP/HET => TMP (M00899)
